Organism: Mus musculus
Category: Metabolite Pathway / Metabolic

Description
A triglyceride (TG, triacylglycerol, TAG, or triacylglyceride) is an ester derived from glycerol and three fatty acids. Triglycerides are the main constituents of body fat in humans and other animals, as well as vegetable fat. They are also present in the blood to enable the bidirectional transference of adipose fat and blood glucose from the liver, and are a major component of human skin oils (Wikipedia). De novo biosynthesis of triglycerides is also known as the phosphatidic acid pathway, and it is mainly associated with the liver and adipose tissue. All membrane-localized enzymes are coloured dark green in the image. First, dihydroxyacetone phosphate (or glycerone phosphate) from glycolysis is used by the cytosolic enzyme glycerol-3-phosphate dehydrogenase [NAD(+)] to synthesize sn-glycerol 3-phosphate. Second, the mitochondrial outer membrane enzyme glycerol-3-phosphate acyltransferase esterifies an acyl-group to the sn-1 position of sn-glycerol 3-phosphate to form 1-acyl-sn-glycerol 3-phosphate (lysophosphatidic acid or LPA). The next three steps are localized to the endoplasmic reticulum membrane. The enzyme 1-acyl-sn-glycerol-3-phosphate acyltransferase converts LPA into phosphatidic acid (1,2-diacyl-sn-glycerol 3-phosphate) by esterifying an acyl-group to the sn-2 position of the glycerol backbone. Next, magnesium-dependent phosphatidate phosphatase catalyzes the conversion of phosphatidic acid into diacylglycerol. Last, the enzyme diacylglycerol O-acyltransferase synthesizes triacylglycerol from diacylglycerol and a fatty acyl-CoA.

Reactions
1. NADH + Dihydroxyacetone phosphate + Hydrogen Ion => NAD + Glycerol 3-phosphate; enzyme: Glycerol-3-phosphate dehydrogenase [NAD(+)], cytoplasmic (Gpd1)
2. Myristoleoyl-CoA + Glycerol 3-phosphate => Coenzyme A + LPA(14:1(9Z)/0:0); enzyme: Glycerol-3-phosphate acyltransferase 1, mitochondrial (Gpam)
3. Transport: LPA(14:1(9Z)/0:0) [Mitochondrial Outer Membrane] => LPA(14:1(9Z)/0:0) [Endoplasmic Reticulum Membrane]
4. Dihomo-gamma-Linolenoyl-CoA + LPA(14:1(9Z)/0:0) => Coenzyme A + PA(14:1(9Z)/20:3(8Z,11Z,14Z)); enzyme: 1-acyl-sn-glycerol-3-phosphate acyltransferase beta (Agpat2)
5. PA(14:1(9Z)/20:3(8Z,11Z,14Z)) + Water => DG(14:1(9Z)/20:3(8Z,11Z,14Z)/0:0) + Phosphate; enzyme: Phosphatidate phosphatase LPIN1 (Lpin1)
6. Tetracosanoyl-CoA + DG(14:1(9Z)/20:3(8Z,11Z,14Z)/0:0) => Coenzyme A + TG(14:1(9Z)/20:3(8Z,11Z,14Z)/24:0); enzyme: Diacylglycerol O-acyltransferase 1 (Dgat1)

Linked pathways
Glycolysis via Dihydroxyacetone phosphate

Proteins
Diacylglycerol O-acyltransferase 1 (Dgat1, Q9Z2A7); Glycerol-3-phosphate acyltransferase 1, mitochondrial (Gpam, Q61586); Phosphatidate phosphatase LPIN1 (Lpin1, Q91ZP3); 1-acyl-sn-glycerol-3-phosphate acyltransferase beta (Agpat2, Q8K3K7); Glycerol-3-phosphate dehydrogenase [NAD(+)], cytoplasmic (Gpd1, P13707)

Metabolites
Coenzyme A; DG(14:1(9Z)/20:3(8Z,11Z,14Z)/0:0); Dihomo-gamma-Linolenoyl-CoA; Dihydroxyacetone phosphate; Glycerol 3-phosphate; Hydrogen Ion; LPA(14:1(9Z)/0:0); Myristoleoyl-CoA; NAD; NADH; PA(14:1(9Z)/20:3(8Z,11Z,14Z)); Phosphate; TG(14:1(9Z)/20:3(8Z,11Z,14Z)/24:0); Tetracosanoyl-CoA; Water

References
PMID 8944226, PMID 3027100, PMID 3755721, PMID 3015943, PMID 11792863, PMID 11138012, PMID 16141072

Pathway: De Novo Triacylglycerol Biosynthesis TG(14:1(9Z)/20:3(8Z,11Z,14Z)/24:0) (SMP0064664, PW065674)